Carbon fixation in photosynthetic organisms in Colwellia psychrerythraea (strain 34H / ATCC BAA-681)
Subsystem of Path2Models BMID000000141798, a genome-scale metabolic model of Colwellia psychrerythraea (strain 34H / ATCC BAA-681). It holds 20 reactions and 39 genes.
The model assigns no subsystems; reactions are grouped by the KEGG pathway of their KEGG reaction, so a group may be only a fragment of its pathway. Arrows are two-way because the pipeline did not curate directions.

1. D-fructose-1,6-bisphosphate D-glyceraldehyde-3-phosphate-lyase (glycerone-phosphate-forming), EC 4.1.2.13
   D-fructofuranose 1,6-bisphosphate(4-) ⇌ D-glyceraldehyde 3-phosphate + glycerone phosphate  (intracellular)
   Genes: CPS_3876 or MetaCyc_GI48_3876_MONOMER

2. D-glyceraldehyde-3-phosphate:NAD+ oxidoreductase (phosphorylating), EC 1.2.1.12, 1.2.1.13, 1.2.1.59
   H(+) + NADH(2-) + 3-phosphonato-D-glyceroyl phosphate(4-) ⇌ D-glyceraldehyde 3-phosphate + NAD(+) + phosphate  (intracellular)
   Genes: CPS_2340 or CPS_2344 or CPS_3355 or MetaCyc_GI48_2340_MONOMER or MetaCyc_GI48_2344_MONOMER or MetaCyc_GI48_3355_MONOMER

3. D-glyceraldehyde-3-phosphate aldose-ketose-isomerase, EC 5.3.1.1
   glycerone phosphate ⇌ D-glyceraldehyde 3-phosphate  (intracellular)
   Genes: CPS_3448 or MetaCyc_GI48_3448_MONOMER

4. Sedoheptulose-7-phosphate:D-glyceraldehyde-3-phosphate glycolaldehyde transferase, EC 2.2.1.1
   sedoheptulose 7-phosphate(2-) + D-glyceraldehyde 3-phosphate ⇌ D-xylulose 5-phosphate(2-) + D-ribose 5-phosphate  (intracellular)
   Genes: CPS_3872 or MetaCyc_GI48_3872_MONOMER

5. D-ribose-5-phosphate aldose-ketose-isomerase, EC 5.3.1.20, 5.3.1.6
   D-ribulose 5-phosphate(2-) ⇌ D-ribose 5-phosphate  (intracellular)
   Genes: CPS_1545 or MetaCyc_GI48_1545_MONOMER

6. D-Ribulose-5-phosphate 3-epimerase, EC 5.1.3.1
   D-xylulose 5-phosphate(2-) ⇌ D-ribulose 5-phosphate(2-)  (intracellular)
   Genes: CPS_0479 or MetaCyc_GI48_479_MONOMER

7. ATP:D-ribulose-5-phosphate 1-phosphotransferase, EC 2.7.1.19
   H(+) + D-ribulose 1,5-bisphosphate(4-) + ADP ⇌ D-ribulose 5-phosphate(2-) + ATP  (intracellular)
   Genes: CPS_0628 or MetaCyc_GI48_628_MONOMER

8. D-Fructose 6-phosphate:D-glyceraldehyde-3-phosphate glycolaldehyde transferase, EC 2.2.1.1
   D-xylulose 5-phosphate(2-) + D-erythrose 4-phosphate(2-) ⇌ D-glyceraldehyde 3-phosphate + beta-D-fructofuranose 6-phosphate(2-)  (intracellular)
   Genes: CPS_3872 or MetaCyc_GI48_3872_MONOMER

9. D-glyceraldehyde-3-phosphate:NADP+ oxidoreductase (phosphorylating), EC 1.2.1.13, 1.2.1.59
   H(+) + 3-phosphonato-D-glyceroyl phosphate(4-) + NADPH ⇌ NADP(+) + D-glyceraldehyde 3-phosphate + phosphate  (intracellular)
   Genes: CPS_2340 or CPS_2344 or CPS_3355

10. (S)-Malate:NADP+ oxidoreductase(oxaloacetate-decarboxylating), EC 1.1.1.38, 1.1.1.39, 1.1.1.40, 4.1.1.3
   CO(2) + pyruvate + NADPH ⇌ NADP(+) + (S)-malate  (intracellular)
   Genes: CPS_0331 or CPS_2051 or CPS_4881 or MetaCyc_GI48_4263_MONOMER

11. (S)-malate:NAD+ oxidoreductase, EC 1.1.1.299, 1.1.1.37, 1.1.1.38
   H(+) + NADH(2-) + oxaloacetate ⇌ NAD(+) + (S)-malate  (intracellular)
   Genes: CPS_4514 or MetaCyc_GI48_4515_MONOMER

12. (S)-malate:NAD+ oxidoreductase (decarboxylating), EC 1.1.1.38, 1.1.1.39, 1.1.1.40, 4.1.1.3
   NAD(+) + (S)-malate ⇌ NADH(2-) + CO(2) + pyruvate  (intracellular)
   Genes: CPS_4262 or CPS_0331 or CPS_2051 or CPS_4881 or MetaCyc_GI48_4263_MONOMER

13. ATP:oxaloacetate carboxy-lyase (transphosphorylating;phosphoenolpyruvate-forming), EC 4.1.1.49
   CO(2) + ADP + phosphoenolpyruvate ⇌ ATP + oxaloacetate  (intracellular)
   Genes: CPS_4595 or MetaCyc_GI48_4596_MONOMER

14. L-Aspartate:2-oxoglutarate aminotransferase, EC 2.6.1.1
   oxaloacetate + L-glutamate ⇌ 2-oxoglutarate + L-aspartate(1-)  (intracellular)
   Genes: CPS_3390 or CPS_4970 or CPS_3232 or MetaCyc_GI48_3232_MONOMER

15. L-Alanine:2-oxoglutarate aminotransferase, EC 2.6.1.2
   pyruvate + L-glutamate ⇌ 2-oxoglutarate + L-alanine zwitterion  (intracellular)
   Genes: CPS_3232 or CPS_2190 or CPS_2761 or CPS_4878 or CPS_3390 or CPS_4970 or MetaCyc_GI48_3232_MONOMER

16. phosphate:oxaloacetate carboxy-lyase (adding phosphate;phosphoenolpyruvate-forming), EC 4.1.1.31
   H(+) + oxaloacetate + phosphate ⇌ CO(2) + H2O + phosphoenolpyruvate  (intracellular)
   Genes: CPS_4595

17. (S)-malate:NADP+ oxidoreductase, EC 1.1.1.299, 1.1.1.82
   H(+) + oxaloacetate + NADPH ⇌ NADP(+) + (S)-malate  (intracellular)
   Genes: CPS_4514

18. D-Fructose-1,6-bisphosphate 1-phosphohydrolase, EC 3.1.3.11
   H2O + D-fructofuranose 1,6-bisphosphate(4-) ⇌ beta-D-fructofuranose 6-phosphate(2-) + phosphate  (intracellular)
   Genes: CPS_4614 or CPS_0649 or MetaCyc_GI48_4615_MONOMER

19. Sedoheptulose 1,7-bisphosphate D-glyceraldehyde-3-phosphate-lyase, EC 4.1.2.-, 4.1.2.13
   D-erythrose 4-phosphate(2-) + glycerone phosphate ⇌ sedoheptulose 1,7-bisphosphate(4-)  (intracellular)
   Genes: CPS_3876

20. ATP:3-phospho-D-glycerate 1-phosphotransferase, EC 2.7.2.3
   3-phosphonato-D-glyceroyl phosphate(4-) + ADP ⇌ 3-phospho-D-glycerate + ATP  (intracellular)
   Genes: CPS_3874 or MetaCyc_GI48_3874_MONOMER